4_gapfilling_aucome (AuReMe/MeneVal): pyridoxal 5'-phosphate salvage II (plants)
Organism: an organism or community that the file does not name
6 reactions and 4 genes.

1. Pyridoxamine kinase (PNKIN-RXN)
   ATP + pyridoxine -> H+ + ADP + pyridoxine 5'-phosphate  (cytosol)
   Genes: (c2028) or (c2953)

2. Pyridoxamine 5'-phosphate oxidase (PNPOXI-RXN)
   dioxygen + pyridoxine 5'-phosphate -> hydrogen peroxide + pyridoxal 5'-phosphate  (cytosol)
   Genes: c2030

3. pyridoxal-5'-phosphate phosphohydrolase (3.1.3.74-RXN)
   pyridoxal 5'-phosphate + H2O -> pyridoxal + phosphate  (cytosol)
   Genes: c0562

4. Pyridoxamine kinase (PYRIDOXKIN-RXN)
   pyridoxal + ATP -> ADP + pyridoxal 5'-phosphate + H+  (cytosol)
   Genes: (c2028) or (c2953)

5. Pyridoxamine kinase (PYRAMKIN-RXN)
   ATP + pyridoxamine -> H+ + ADP + pyridoxamine 5'-phosphate  (cytosol)
   Genes: (c2953) or (c2028)

6. Pyridoxamine 5'-phosphate oxidase (PMPOXI-RXN)
   dioxygen + H2O + pyridoxamine 5'-phosphate -> ammonium + hydrogen peroxide + pyridoxal 5'-phosphate  (cytosol)
   Genes: c2030